One subsystem of K.pneumoniae_KPPR1 (kelwyres/Bactabolize), a genome-scale metabolic model of Klebsiella pneumoniae: 21 reactions and 24 genes.
The model file names no subsystems; reactions are grouped by the subsystem or pathway that their identifiers have in BiGG, VMH, KEGG or MetaCyc, so a group may be only a fragment of its pathway.

reaction | equation | compartment | EC | gene rule | PMID
3-deoxy-D-arabino-heptulosonate 7-phosphate synthetase | D-Erythrose 4-phosphate + H2O + Phosphoenolpyruvate => 2-Dehydro-3-deoxy-D-arabino-heptonate 7-phosphate + Phosphate | cytosol | 2.5.1.54 | aroF [VK055_4577] or aroG [VK055_1768] or aroH [VK055_0294] | -
3-dehydroquinate synthase | 2-Dehydro-3-deoxy-D-arabino-heptonate 7-phosphate => 3-Dehydroquinate + Phosphate | cytosol | 4.2.3.4 | aroB [VK055_3710] | -
3-dehydroquinate dehydratase, irreversible | 3-Dehydroquinate => 3-Dehydroshikimate + H2O | cytosol | 4.2.1.10 | aroD [VK055_2500] | -
Shikimate dehydrogenase | 3-Dehydroshikimate + H+ + NADPH <=> NADP+ + Shikimate | cytosol | 1.1.1.25, 1.1.1.282 | aroE [VK055_3791] or aroE [VK055_2498] | -
Shikimate kinase | ATP C10H12N5O13P3 + Shikimate => ADP C10H12N5O10P2 + H+ + Shikimate 5-phosphate | cytosol | 2.7.1.71 | aroK [VK055_3709] or aroL [VK055_2224] | -
3-phosphoshikimate 1-carboxyvinyltransferase | Phosphoenolpyruvate + Shikimate 5-phosphate <=> 5-O-(1-Carboxyvinyl)-3-phosphoshikimate + Phosphate | cytosol | 2.5.1.19 | aroA [VK055_1548] | -
Chorismate synthase | 5-O-(1-Carboxyvinyl)-3-phosphoshikimate => Chorismate + Phosphate | cytosol | 4.2.3.5 | aroC [VK055_4794] | -
Anthranilate synthase | Chorismate + L-Glutamine => Anthranilate + L-Glutamate + H+ + Pyruvate | cytosol | 4.1.3.27 | trpD [VK055_1194] and trpE [VK055_1193] | -
Acetyl-CoA:anthranilate acetyltransferase | Acetyl-CoA + Anthranilate => N-Acetylanthranilate + CoA | cytosol | - | nhoA [VK055_0599] | -
Anthranilate phosphoribosyltransferase | Anthranilate + 5-Phospho-alpha-D-ribose 1-diphosphate => Diphosphate + N-(5-Phospho-D-ribosyl)anthranilate | cytosol | 2.4.2.18 | trpD [VK055_1194] | -
Phosphoribosylanthranilate isomerase (irreversible) | N-(5-Phospho-D-ribosyl)anthranilate => 1-(2-Carboxyphenylamino)-1-deoxy-D-ribulose 5-phosphate | cytosol | 5.3.1.24 | trpC [VK055_1195] | -
Indole-3-glycerol-phosphate synthase | 1-(2-Carboxyphenylamino)-1-deoxy-D-ribulose 5-phosphate + H+ => C'-(3-Indolyl)-glycerol 3-phosphate + CO2 + H2O | cytosol | 4.1.1.48 | trpC [VK055_1195] | -
Tryptophan synthase (indoleglycerol phosphate) | C'-(3-Indolyl)-glycerol 3-phosphate + L-Serine => Glyceraldehyde 3-phosphate + H2O + L-Tryptophan | cytosol | 4.2.1.20 | trpB [VK055_1196] and trpA [VK055_1197] | -
Tryptophan synthase (indoleglycerol phosphate) | C'-(3-Indolyl)-glycerol 3-phosphate => Glyceraldehyde 3-phosphate + Indole | cytosol | 4.1.2.8, 4.2.1.20 | trpB [VK055_1196] and trpA [VK055_1197] | -
Tryptophan synthase (indole) | Indole + L-Serine => H2O + L-Tryptophan | cytosol | 4.2.1.122, 4.2.1.20 | trpB [VK055_1196] and trpA [VK055_1197] | -
Phenylalanine transaminase | 2-Oxoglutarate + L-Phenylalanine <=> L-Glutamate + Phenylpyruvate | cytosol | 2.6.1.1, 2.6.1.5, 2.6.1.57 | ybdL [VK055_1888] or aspC [VK055_1528] or VK055_1071 or tyrB [VK055_3030] or ilvE [VK055_3206] | -
Tyrosine transaminase | 2-Oxoglutarate + L-Tyrosine <=> 3-(4-Hydroxyphenyl)pyruvate + L-Glutamate | cytosol | 2.6.1.1, 2.6.1.5, 2.6.1.57 | VK055_1071 or tyrB [VK055_3030] or ybdL [VK055_1888] or aspC [VK055_1528] | -
Chorismate mutase | Chorismate => Prephenate | cytosol | 5.4.99.5 | pheA [VK055_4579] or tyrA [VK055_4578] | -
Prephenate dehydrogenase | NAD+ + Prephenate => 3-(4-Hydroxyphenyl)pyruvate + CO2 + NADH | cytosol | 1.3.1.12 | tyrA [VK055_4578] | -
Prephenate dehydratase | H+ + Prephenate => CO2 + H2O + Phenylpyruvate | cytosol | 4.2.1.51, 4.2.1.91 | pheA [VK055_4579] | -
Phospho-L-tyrosine phosphatase (periplasmic) | H2O + Phosphotyrosine => Phosphate + L-Tyrosine | periplasm | - | aphA [VK055_3029] | -

Genes: nhoA, trpD, trpE, pheA, tyrA, aroC, aroF, aroG, aroH, aroB, aroD, trpC, ybdL, aspC, VK055_1071, tyrB, ilvE, aroA, aroE, aroK, aroL, trpB, trpA, aphA

Subsystem: Tyrosine, Tryptophan, and Phenylalanine Metabolism